1333651.0 (lanl/friendlyNets): Glycolysis / Gluconeogenesis
Organism: Bifidobacterium moukalabense
11 reactions and 14 genes.
The model file names no subsystems; reactions are grouped by the subsystem or pathway that their identifiers have in BiGG, VMH, KEGG or MetaCyc, so a group may be only a fragment of its pathway.

- NAD + Phosphate + Glyceraldehyde3-phosphate <-> 1,3-Bisphospho-D-glycerate + NADH + H+ in the cytosol. D-Glyceraldehyde-3-phosphate:NAD+ oxidoreductase(phosphorylating) (EC 1.2.1.12, 1.2.1.59), encoded by WP_034873880.1.
- ATP + 3-Phosphoglycerate <-> ADP + 1,3-Bisphospho-D-glycerate in the cytosol. ATP:3-phospho-D-glycerate 1-phosphotransferase (EC 2.7.2.3), encoded by WP_034875449.1.
- beta-D-Glucose 6-phosphate <-> D-fructose-6-phosphate in the cytosol. beta-D-Glucose 6-phosphate ketol-isomerase (EC 5.3.1.9), encoded by WP_137654581.1.
- NAD + L-Lactate <-> NADH + Pyruvate + H+ in the cytosol. (S)-Lactate:NAD+ oxidoreductase (EC 1.1.1.27), encoded by WP_034874046.1.
- ATP + Pyruvate -> ADP + Phosphoenolpyruvate + H+ in the cytosol. ATP:pyruvate 2-O-phosphotransferase (EC 2.7.1.40), encoded by WP_034875200.1.
- 2-Phospho-D-glycerate <-> H2O + Phosphoenolpyruvate in the cytosol. 2-phospho-D-glycerate hydro-lyase (phosphoenolpyruvate-forming) (EC 4.2.1.11), encoded by WP_034875826.1.
- Pyruvate + TPP + H+ -> 2-Hydroxyethyl-ThPP + CO2 in the cytosol. pyruvate:thiamin diphosphate acetaldehydetransferase (decarboxylating) (EC 1.2.4.1, 2.2.1.6, 4.1.1.1), encoded by WP_034876514.1 and WP_137648263.1.
- Glyceraldehyde3-phosphate <-> Glycerone-phosphate in the cytosol. D-glyceraldehyde-3-phosphate aldose-ketose-isomerase (EC 5.3.1.1), encoded by WP_137656003.1.
- 2-Phospho-D-glycerate <-> 3-Phosphoglycerate in the cytosol. 2-Phospho-D-glycerate 2,3-phosphomutase (EC 5.4.2.1, 5.4.2.11, 5.4.2.12), encoded by WP_034876837.1.
- Ethanol + NAD <-> NADH + H+ + Acetaldehyde in the cytosol. Ethanol:NAD+ oxidoreductase (EC 1.1.1.1, 1.1.1.71), encoded by WP_137655695.1 or WP_244609691.1.
- Glucose-1-phosphate <-> D-glucose-6-phosphate in the cytosol. alpha-D-Glucose 1-phosphate 1,6-phosphomutase (EC 5.4.2.2, 5.4.2.5), encoded by WP_034876789.1 or WP_034875173.1.